One subsystem of AGORA2 Sarcina nov ERR2221241, a genome-scale metabolic model of Sarcina nov ERR2221241, version 2.01: 130 reactions and 106 genes.

1. Demand for ATP, Cytosolic
   ATP + H2O => ADP + H+ + phosphate  (cytosol)

2. DNA replication
   => DNA replication  (cytosol)
   Genes: unknown gene and ERR2221241.contigs.RAST.CDS.2483 and ERR2221241.contigs.RAST.CDS.2424 and unknown gene and ERR2221241.contigs.RAST.CDS.472 and ERR2221241.contigs.RAST.CDS.74 and ERR2221241.contigs.RAST.CDS.2396 and ERR2221241.contigs.RAST.CDS.467 and (ERR2221241.contigs.RAST.CDS.493 or ERR2221241.contigs.RAST.CDS.2594 or ERR2221241.contigs.RAST.CDS.843) and ERR2221241.contigs.RAST.CDS.782 and ERR2221241.contigs.RAST.CDS.2697 and ERR2221241.contigs.RAST.CDS.2484 and ERR2221241.contigs.RAST.CDS.873 and ERR2221241.contigs.RAST.CDS.2381 and ERR2221241.contigs.RAST.CDS.461 and ERR2221241.contigs.RAST.CDS.468 and ERR2221241.contigs.RAST.CDS.520 and ERR2221241.contigs.RAST.CDS.2757 and ERR2221241.contigs.RAST.CDS.241 and ERR2221241.contigs.RAST.CDS.473 and ERR2221241.contigs.RAST.CDS.2732 and ERR2221241.contigs.RAST.CDS.872 and ERR2221241.contigs.RAST.CDS.2758

3. Protein biosynthesis
   => Protein biosynthesis  (cytosol)
   Genes: ERR2221241.contigs.RAST.CDS.492 and ERR2221241.contigs.RAST.CDS.1515 and ERR2221241.contigs.RAST.CDS.1003 and ERR2221241.contigs.RAST.CDS.1010 and unknown gene and ERR2221241.contigs.RAST.CDS.2815 and unknown gene and ERR2221241.contigs.RAST.CDS.1005 and unknown gene and ERR2221241.contigs.RAST.CDS.2379 and ERR2221241.contigs.RAST.CDS.2892 and ERR2221241.contigs.RAST.CDS.397 and ERR2221241.contigs.RAST.CDS.60 and (ERR2221241.contigs.RAST.CDS.2183 or ERR2221241.contigs.RAST.CDS.2422) and ERR2221241.contigs.RAST.CDS.1011 and ERR2221241.contigs.RAST.CDS.2572 and ERR2221241.contigs.RAST.CDS.2459 and ERR2221241.contigs.RAST.CDS.416 and ERR2221241.contigs.RAST.CDS.474 and ERR2221241.contigs.RAST.CDS.277 and ERR2221241.contigs.RAST.CDS.2401 and ERR2221241.contigs.RAST.CDS.50 and ERR2221241.contigs.RAST.CDS.2603 and ERR2221241.contigs.RAST.CDS.995 and ERR2221241.contigs.RAST.CDS.2413 and ERR2221241.contigs.RAST.CDS.61 and ERR2221241.contigs.RAST.CDS.56 and ERR2221241.contigs.RAST.CDS.1007 and ERR2221241.contigs.RAST.CDS.993 and ERR2221241.contigs.RAST.CDS.985 and ERR2221241.contigs.RAST.CDS.937 and ERR2221241.contigs.RAST.CDS.498 and ERR2221241.contigs.RAST.CDS.1002 and ERR2221241.contigs.RAST.CDS.1016 and ERR2221241.contigs.RAST.CDS.994 and (ERR2221241.contigs.RAST.CDS.2616 or ERR2221241.contigs.RAST.CDS.1625) and ERR2221241.contigs.RAST.CDS.1936 and ERR2221241.contigs.RAST.CDS.1017 and ERR2221241.contigs.RAST.CDS.990 and ERR2221241.contigs.RAST.CDS.984 and ERR2221241.contigs.RAST.CDS.2388 and ERR2221241.contigs.RAST.CDS.1464 and ERR2221241.contigs.RAST.CDS.2571 and ERR2221241.contigs.RAST.CDS.1015 and ERR2221241.contigs.RAST.CDS.1013 and ERR2221241.contigs.RAST.CDS.40 and ERR2221241.contigs.RAST.CDS.2712 and ERR2221241.contigs.RAST.CDS.2576 and ERR2221241.contigs.RAST.CDS.2360 and ERR2221241.contigs.RAST.CDS.55 and ERR2221241.contigs.RAST.CDS.1006 and ERR2221241.contigs.RAST.CDS.1001 and ERR2221241.contigs.RAST.CDS.1004 and ERR2221241.contigs.RAST.CDS.2392 and unknown gene and ERR2221241.contigs.RAST.CDS.2339 and ERR2221241.contigs.RAST.CDS.1012 and ERR2221241.contigs.RAST.CDS.440 and ERR2221241.contigs.RAST.CDS.54 and ERR2221241.contigs.RAST.CDS.96 and (ERR2221241.contigs.RAST.CDS.974 or ERR2221241.contigs.RAST.CDS.992) and unknown gene and ERR2221241.contigs.RAST.CDS.1020 and ERR2221241.contigs.RAST.CDS.2577 and ERR2221241.contigs.RAST.CDS.1021 and ERR2221241.contigs.RAST.CDS.1008 and ERR2221241.contigs.RAST.CDS.2817 and unknown gene and ERR2221241.contigs.RAST.CDS.494 and ERR2221241.contigs.RAST.CDS.2617 and ERR2221241.contigs.RAST.CDS.1018 and ERR2221241.contigs.RAST.CDS.1014 and ERR2221241.contigs.RAST.CDS.1019 and ERR2221241.contigs.RAST.CDS.1009 and ERR2221241.contigs.RAST.CDS.2731 and ERR2221241.contigs.RAST.CDS.47 and ERR2221241.contigs.RAST.CDS.1483

4. RNA transcription
   => RNA transcription  (cytosol)
   Genes: ERR2221241.contigs.RAST.CDS.991 and ERR2221241.contigs.RAST.CDS.2696 and ERR2221241.contigs.RAST.CDS.57 and unknown gene and ERR2221241.contigs.RAST.CDS.2368 and unknown genes and ERR2221241.contigs.RAST.CDS.269 and ERR2221241.contigs.RAST.CDS.2389 and ERR2221241.contigs.RAST.CDS.2398 and ERR2221241.contigs.RAST.CDS.475 and unknown gene and ERR2221241.contigs.RAST.CDS.58

Boundary reactions, cytosol, leaves the system: 4-Hydroxy-benzyl alcohol; 5-deoxyribose; Sodium; Biotin; teichuronic acid (GlcA + GalNac, 45 repeating unit).

Boundary reactions, cytosol, both ways: 4,5-dihydroxy-2,3-pentanedione; Produced biomass; Peptidoglycan polymer (n-1 subunits).

Boundary reactions, extracellular space, both ways: 1,5-Diaminopentane; meso-2,6-Diaminoheptanedioate; 4-Aminobutanoate; Acetate; Acetaldehyde; N-acetyl-D-glucosamine; Adenosylcobalamin; D-alanine; L-alanine; L-alanyl-L-aspartate; L-alanyl-L-glutamine; L-alanyl-L-glutamate; L-alanylglycine; L-alanyl-L-histidine; L-alanyl-L-leucine; L-alanyl-L-threonine; L-arabinose; Arbutin; L-arginine; L-aspartate; (R)-3-hydroxybutyrate; Biotin; calcium(2+); Cob(I)alamin; Cob(II)alamin; cellobiose; L-cysteinylglycine; Choline; Choline sulfate; Citrate; Chloride; Carbon dioxide; Co2+; L-Carnitine; Cu2+; 2-deoxy-D-ribose; Ethanolamine; Ethanol; Fe2+; Fe3+; Ferrichrome; Formate; D-Fructose; Fumarate; D-Galactose; galactitol; D-Glucosamine; glycolaldehyde; D-glucose; L-glutamate; Glycyl-L-asparagine; Glycyl-L-aspartate; glycine betaine; Glycerol; Gly-Cys; Glycyl-L-glutamine; Glycyl-L-glutamate; Glycylleucine; Glycyl-L-methionine; Glycylphenylalanine; Glycylproline; Glycyl-L-tyrosine; proton; Hydrogen; Water; L-histidine; Hypoxanthine; L-isoleucine; potassium; D-lactate; L-lactate; L-leucine; L-lysine; Maltose; Maltohexaose; maltotriose; D-Mannose; mannotriose (beta-1,4); Melibiose; L-methionine; L-methionyl-L-alanine; magnesium; Mn2+; D-Mannitol; Menaquinone 7; Sodium; Ammonium; NMN; Nitrite; Nitrate; O2; Ornithine; L-phenylalanine; Protoheme; hydrogenphosphate; (R)-Pantothenate; Diphosphate; L-proline; Putrescine; D-ribose; Riboflavin; Salicin; D-glucitol; L-serine; Siroheme; sulfate; Spermidine; Succinate; Sucrose; Thiamin; L-threonine; Thymidine; Trehalose; L-tryptophan; L-tyrosine; uracil; L-valine; Zinc.

Subsystem: Exchange/demand reaction